Amino sugar and nucleotide sugar metabolism in Helicobacter pylori 83
Subsystem of 585538.3 (emmamglass/Bacterial_Pathogens_GENRE_Database), a genome-scale metabolic model of Helicobacter pylori 83. It holds 18 reactions and 13 genes.
The model file names no subsystems; reactions are grouped by the subsystem or pathway that their identifiers have in BiGG, VMH, KEGG or MetaCyc, so a group may be only a fragment of its pathway.
The model names genes by KEGG entries, such as gdj:Gdia_1396. These are probably homologs, not this organism's own genes.

1. chitobiose N-acetylglucosaminohydrolase, EC 3.2.1.52
   H2O + Chitobiose <-> 2 N-Acetyl-beta-D-glucosamine  (cytosol)
   Genes: gdj:Gdia_1396

2. CDP-4-dehydro-3,6-dideoxy-D-glucose:NAD+ 3-oxydoreductase, EC 1.17.1.1
   CDP-4-dehydro-3,6-dideoxy-D-glucose + H2O + NAD <-> CDP-4-dehydro-6-deoxy-D-glucose + NADH + H+  (cytosol)
   Genes: app:CAP2UW1_1324

3. CDP-4-dehydro-3,6-dideoxy-D-glucose:NADP+ 3-oxydoreductase, EC 1.17.1.1
   H2O + NADP + CDP-4-dehydro-3,6-dideoxy-D-glucose <-> NADPH + H+ + CDP-4-dehydro-6-deoxy-D-glucose  (cytosol)
   Genes: app:CAP2UW1_1324

4. Phosphoglucosamine Mutase, EC 5.4.2.10
   D-Glucosamine phosphate <-> D-Glucosamine1-phosphate  (cytosol)
   Genes: hpx:HMPREF0462_0126

5. Glucosamine-1-Phosphate N-Acetyltransferase, EC 2.3.1.157
   Acetyl-CoA + D-Glucosamine1-phosphate -> CoA + H+ + N-Acetyl-D-glucosamine1-phosphate  (cytosol)
   Genes: hpx:HMPREF0462_0743

6. Udp-N-Acetylglucosamine Diphosphorylase, EC 2.7.7.23
   N-Acetyl-D-glucosamine1-phosphate + UTP <-> PPi + UDP-N-acetylglucosamine  (cytosol)
   Genes: hpx:HMPREF0462_0743

7. Phosphoenolpyruvate:Udp-N-Acetyl-D-Glucosamine 1-Carboxyvinyl-Transferase, EC 2.5.1.7
   UDP-N-acetylglucosamine + Phosphoenolpyruvate -> UDP-N-acetylglucosamine enolpyruvate + Phosphate  (cytosol)
   Genes: hpx:HMPREF0462_0707

8. UDP-N-acetylmuramate:NADP+ oxidoreductase, EC 1.1.1.158, 1.3.1.98
   NADP + UDP-MurNAc <-> UDP-N-acetylglucosamine enolpyruvate + NADPH + H+  (cytosol)
   Genes: hpx:HMPREF0462_1397

9. UDP-N-acetylmuramate:NADP+ oxidoreductase, EC 1.1.1.158, 1.3.1.98
   UDP-MurNAc + NAD <-> NADH + H+ + UDP-N-acetylglucosamine enolpyruvate  (cytosol)
   Genes: hpx:HMPREF0462_1397

10. Udp-N-Acetylglucosamine Hydro-Lyase (Inverting; Udp-2-Acetamido-2,6-Dideoxy-Beta-L-Arabino-Hexos-4-Ulose-Forming), EC 4.2.1.115
   UDP-N-acetylglucosamine -> UDP-2-acetamido-2,6-dideoxy-beta-L-arabino-4-hexulose + H2O  (cytosol)
   Genes: hpx:HMPREF0462_0567

11. Udp-4-Amino-4,6-Dideoxy-N-Acetyl-Beta-L-Altrosamine:2-Oxoglutarate Aminotransferase, EC 2.6.1.92
   UDP-2-acetamido-4-amino-2,4,6-trideoxy-beta-L-altrose + 2-Oxoglutarate <-> UDP-2-acetamido-2,6-dideoxy-beta-L-arabino-4-hexulose + L-Glutamate  (cytosol)
   Genes: hpx:HMPREF0462_1102

12. UDP-2,4-bis(acetamido)-2,4,6-trideoxy-beta-L-altropyranose hydrolase, EC 3.6.1.57
   UDP-2,4-bis(acetamido)-2,4,6-trideoxy-beta-L-altropyranose + H2O <-> 2,4-Bis(acetamido)-2,4,6-trideoxy-beta-L-altropyranose + UDP  (cytosol)
   Genes: hpx:HMPREF0462_0384

13. phosphoenolpyruvate:2,4-bis(acetylamino)-2,4,6-trideoxy-beta-L-altropyranose transferase (phosphate-hydrolysing, 2,7-acetylamino-transfering, 2-carboxy-2-oxoethyl-forming), EC 2.5.1.97
   H2O + Phosphoenolpyruvate + 2,4-Bis(acetamido)-2,4,6-trideoxy-beta-L-altropyranose -> 5,7-Bis(acetylamino)-3,5,7,9-tetradeoxy-L-glycero-alpha-L-manno-2-nonulopyranosonic acid + Phosphate  (cytosol)
   Genes: hpx:HMPREF0462_0233

14. CTP:pseudaminate cytidylyltransferase, EC 2.7.7.81
   CTP + 5,7-Bis(acetylamino)-3,5,7,9-tetradeoxy-L-glycero-alpha-L-manno-2-nonulopyranosonic acid -> CMP-5,7-diacetamido-3,5,7,9-tetradeoxy-L-glycero-alpha-L-manno-non-2-ulopyranosonate + PPi + H+  (cytosol)
   Genes: hpx:HMPREF0462_0383

15. CTP:N-acetylneuraminate cytidylyltransferase, EC 2.7.7.43
   5-acetamido-3,5-dideoxy-D-glycero-beta-D-galacto-non-2-ulopyranosonate + CTP -> CMP-N-acetylneuraminate + PPi + H+  (cytosol)
   Genes: cji:CJSA_1085

16. Ctp:N-Glycoloylneuraminate Cytidylyltransferase, EC 2.7.7.43
   NeuNGc + CTP -> CMP-NeuNGc + PPi + H+  (cytosol)
   Genes: cji:CJSA_1085

17. [1,4-(N-Acetyl-beta-D-glucosaminyl)]n glycanohydrolase, EC 3.2.1.14
   H2O <-> N-Acetyl-D-glucosaminide  (cytosol)
   Genes: roc:HF520_08005

18. [1,4-(N-Acetyl-beta-D-glucosaminyl)]n glycanohydrolase, EC 3.2.1.14
   H2O -> N-Acetyl-beta-D-glucosamine  (cytosol)
   Genes: roc:HF520_08005

Genes: gdj:Gdia_1396, hpx:HMPREF0462_0383, app:CAP2UW1_1324, hpx:HMPREF0462_0126, hpx:HMPREF0462_1102, hpx:HMPREF0462_1397, hpx:HMPREF0462_0384, hpx:HMPREF0462_0707, cji:CJSA_1085, hpx:HMPREF0462_0743, hpx:HMPREF0462_0567, hpx:HMPREF0462_0233, roc:HF520_08005